Cardiolipin Biosynthesis CL(a-13:0/i-18:0/i-21:0/i-13:0)[rac] (SMP0522777)

Organism: Mus musculus
Category: Metabolite Pathway / Metabolic

Description:
Cardiolipin (CL) is an important component of the inner mitochondrial membrane where it constitutes about 20% of the total lipid composition. It is essential for the optimal function of numerous enzymes that are involved in mitochondrial energy metabolism (Wikipedia). Cardiolipin biosynthesis occurs mainly in the mitochondria, but there also exists an alternative synthesis route for CDP-diacylglycerol that takes place in the endoplasmic reticulum. This second route may supplement this pathway. All membrane-localized enzymes are coloured dark green in the image. First, dihydroxyacetone phosphate (or glycerone phosphate) from glycolysis is used by the cytosolic enzyme glycerol-3-phosphate dehydrogenase [NAD(+)] to synthesize sn-glycerol 3-phosphate. Second, the mitochondrial outer membrane enzyme glycerol-3-phosphate acyltransferase esterifies an acyl-group to the sn-1 position of sn-glycerol 3-phosphate to form 1-acyl-sn-glycerol 3-phosphate (lysophosphatidic acid or LPA). Third, the enzyme 1-acyl-sn-glycerol-3-phosphate acyltransferase converts LPA into phosphatidic acid (PA or 1,2-diacyl-sn-glycerol 3-phosphate) by esterifying an acyl-group to the sn-2 position of the glycerol backbone. PA is then transferred to the inner mitochondrial membrane to continue cardiolipin synthesis. Fourth, magnesium-dependent phosphatidate cytidylyltransferase catalyzes the conversion of PA into CDP-diacylglycerol. Fifth, CDP-diacylglycerol--glycerol-3-phosphate 3-phosphatidyltransferase synthesizes phosphatidylglycerophosphate (PGP). Sixth, phosphatidylglycerophosphatase and protein-tyrosine phosphatase dephosphorylates PGP to form phosphatidylglycerol (PG). Last, cardiolipin synthase catalyzes the synthesis of cardiolipin by transferring a phosphatidyl group from a second CDP-diacylglycerol to PG. It requires a divalent metal cation cofactor.

References:
PMID 3027100, PMID 3755721, PMID 3015943, PMID 1721057, PMID 16682971, PMID 16141072